A KEGG organism pathway
Organism: Agarivorans sp. Z349TD_7 (Prokaryotes > Bacteria > other Gammaproteobacteria > Agarivorans)
Genes are placed on KEGG's reference pathway by orthology. The organism may not use every step.
Only part of this genome's gene assignments is listed here.

Reactions
- L-Tyrosine <=> 3-(4-Hydroxyphenyl)pyruvate. L-Tyrosine + 2-Oxoglutarate <=> 3-(4-Hydroxyphenyl)pyruvate + L-Glutamate (R00734, EC 2.6.1.9). Catalysed by histidinol-phosphate aminotransferase: hisC (ACRRSZ_17485).
- 3,4-Dihydroxyphenylethyleneglycol <=> 3,4-Dihydroxymandelaldehyde. 3,4-Dihydroxyphenylethyleneglycol + NAD+ <=> 3,4-Dihydroxymandelaldehyde + NADH + H+ (R04880, EC 1.1.1.1). Catalysed by acetaldehyde dehydrogenase / alcohol dehydrogenase: adhE (ACRRSZ_14680).

Name of this pathway: Tyrosine metabolism - Agarivorans sp. Z349TD_7
KEGG pathway agaz00350
Class: Metabolism > Amino acid metabolism
